# Cardiolipin Biosynthesis CL(16:1(9Z)/14:0/14:0/18:1(9Z)) (SMP0676473)

Organism: Thermus thermophilus (strain ATCC 27634 / DSM 579 / HB8)
Category: Metabolite Pathway / Metabolic
Propagated by homology from SMP0641446

## Description
Phospholipids are membrane components in E. coli. The major phospholipids of E. coli are phosphatidylethanolamine, phosphatidylglycerol, and cardiolipin. All phospholipids contain sn-glycerol-3-phosphate esterified with fatty acids at the sn-1 and sn-2 positions. The reaction starts from a glycerone phosphate (dihydroxyacetone phosphate) produced in glycolysis. The glycerone phosphate is transformed into an sn-glycerol 3-phosphate (glycerol 3 phosphate) by NADPH-driven glycerol-3-phosphate dehydrogenase. sn-Glycerol 3-phosphate is transformed to a 1-acyl-sn-glycerol 3-phosphate (lysophosphatidic acid). This can be achieved by an sn-glycerol-3-phosphate acyltransferase that interacts either with a long-chain acyl-CoA or with an acyl-[acp]. The 1-acyl-sn-glycerol 3-phosphate is transformed into a 1,2-diacyl-sn-glycerol 3-phosphate (phosphatidic acid) through a 1-acylglycerol-3-phosphate O-acyltransferase. This compound is then converted into a CPD-diacylglycerol through a CTP phosphatidate cytididyltransferase. CPD-diacylglycerol can be transformed either into an L-1-phosphatidylserine or an L-1-phosphatidylglycerol-phosphate through a phosphatidylserine synthase or a phosphatidylglycerophosphate synthase, respectively. The L-1-phosphatidylserine transforms into L-1-phosphatidylethanolamine through a phosphatidylserine decarboxylase. On the other hand, L-1-phosphatidylglycerol-phosphate gets transformed into an L-1-phosphatidyl-glycerol through a phosphatidylglycerophosphatase. These 2 products combine to produce a cardiolipin and an ethanolamine. The L-1 phosphatidyl-glycerol can also interact with cardiolipin synthase resulting in a glycerol and a cardiolipin.